Exchange and demand reactions in an organism or community that the file does not name
Subsystem of Peptoniphilus_6 (cgj-tang/MAMBO_MCMC_run), a genome-scale metabolic model of an organism or community that the file does not name. It holds 108 reactions.

Boundary reactions, extracellular_0, both ways: met-L-ala-L; L-Valine; Ala-Leu; Thyminose; Mg; Gly-Cys; L-methionine R-oxide; Na+; L-Glutamate; methanesulfonate; Phosphate; Gly-Tyr; H+; Fumarate; Spermidine; Dulcose; Mn2+; Sulfoacetate; K+; Cys-Gly; Choline sulfate; ala-L-glu-L; L-Methionine; Nitrate; D-Glucose; gly-asp-L; D-Fructose; hexanesulfonate; Salicin; Ala-His; Gly-Leu; D-Ribose; ala-L-asp-L; chromate; D-Mannitol; Choline; Taurine; Sorbitol; Ala-Gln; L-Isoleucine; L-Leucine; HYXN; Succinate; Fe2+; Isethionate; Cl-; BIOT; gly-glu-L; GLUM; Zn2+; ethanesulfonate; Gly-Gln; gly-asn-L; Cd2+; L-Methionine S-oxide; L-Cysteate; Hg2+; butanesulfonate; Sulfate; L-alanylglycine; MOPS; N-Acetyl-D-glucosamine; L-Tryptophan; Carnitine; Gly-Met; Glycine; Uracil; Ornithine; L-Arginine; Cu2+; Pb; TRHL; D-Mannose; Sucrose; Gly-Phe; Urea; Putrescine; Maltose; ala-L-Thr-L; D-Methionine; gly-pro-L; Ursin; Riboflavin; fe3; H2O; CO2; O2; Menaquinone 7; meso-2,6-Diaminopimelate; Thiamin; ocdca; hexadecenoate; Lanosterol; Cobinamide; Deoxyguanosine; Guanosine; NADP; Adenosine; Thymidine; Heme; L-Lysine; Folate; Co2+; Aminoethanol; Ca2+; Dephospho-CoA; S-Adenosyl-L-methionine.
Boundary reactions, cytosol_0, both ways: Biomass.